Cardiolipin Biosynthesis CL(12:0/14:0/16:1(11Z)/28:1(11Z)) (PW006230)

Organism: Saccharomyces cerevisiae S288C
Source: YMDB

Proteins:
Probable 1-acyl-sn-glycerol-3-phosphate acyltransferase (SLC1, YDL052C, P33333); Glycerol-3-phosphate O-acyltransferase 1 (GPT1, YBL011W, P32784); Glycerol-3-phosphate O-acyltransferase 2 (GPT2, YKR067W, P36148); Lysophospholipid acyltransferase (ALE1, YOR175C, Q08548); CDP-diacylglycerol--glycerol-3-phosphate 3-phosphatidyltransferase (PGS1, YCL004W, P25578); Phosphatidate cytidylyltransferase (CDS1, YBR029C, P38221); Cardiolipin synthase (CRD1, YDL142C, Q07560); Lipase 5 (TGL5, YOR081C, Q12043); Lipase 4 (TGL4, YKR089C, P36165); Phosphatidylglycerophosphatase GEP4, mitochondrial (GEP4, YHR100C, P38812); Taz1p (N1NWI7); Cld1p (N1P9W4); Mitochondrial distribution and morphology protein 35 (MDM35, YKL053C-A, O60200); Mitochondrial distribution and morphology protein 10 (MDM10, YAL010C, P18409); Maintenance of mitochondrial morphology protein 1 (MMM1, YLL006W, P41800); Mitochondrial distribution and morphology protein 34 (MDM34, YGL219C, P53083); Phosphatidate cytidylyltransferase, mitochondrial (TAM41, YGR046W, P53230); Protein UPS1, mitochondrial (UPS1, YLR193C, Q05776); Lysophosphatidic acid:oleoyl-CoA acyltransferase 1 (LOA1, YPR139C, Q06508); Mitochondrial distribution and morphology protein 12 (MDM12, YOL009C, Q92328)

Metabolites:
Coenzyme A; Glycerol 3-phosphate; Pyrophosphate; LPA(16:0/0:0); Cytidine triphosphate; Palmityl-CoA; Dihydroxyacetone phosphate; Cytidine monophosphate; NADPH; NADP; hexadec-2-enoyl-CoA; palmitoyl-CoA; hydron; water; phosphate; PA(16:0/16:1(9Z)); CL(12:0/14:0/16:1(11Z)/28:1(11Z)); 1-MLCL(0:0/16:0/16:0/16:0); 2-MLCL(16:0/16:0/16:0/0:0); CDP-DG(12:0/14:0); CDP-DG(16:1(11Z)/28:1(11Z)); PA(12:0/14:0); PGP(16:0/16:0); PG(16:0/16:0); Glycerone phosphate

Reactions of these enzymes among the pathway's metabolites:
1. PA(12:0/14:0) + Hydrogen Ion + Cytidine triphosphate => Pyrophosphate + CDP-DG(12:0/14:0); enzyme: Phosphatidate cytidylyltransferase (CDS1), Phosphatidate cytidylyltransferase, mitochondrial (TAM41)
2. CDP-DG(12:0/14:0) + Glycerol 3-phosphate => PGP(16:0/16:0) + Hydrogen Ion + Cytidine monophosphate; enzyme: CDP-diacylglycerol--glycerol-3-phosphate 3-phosphatidyltransferase (PGS1)
3. PGP(16:0/16:0) + water => phosphate + PG(16:0/16:0); enzyme: Phosphatidylglycerophosphatase GEP4, mitochondrial (GEP4)
4. PG(16:0/16:0) + CDP-DG(16:1(11Z)/28:1(11Z)) => Cytidine monophosphate + Hydrogen Ion + CL(12:0/14:0/16:1(11Z)/28:1(11Z)); enzyme: Cardiolipin synthase (CRD1)
5. CL(12:0/14:0/16:1(11Z)/28:1(11Z)) => 1-MLCL(0:0/16:0/16:0/16:0); enzyme: Cld1p (N1P9W4)
6. 2-MLCL(16:0/16:0/16:0/0:0) => CL(12:0/14:0/16:1(11Z)/28:1(11Z)); enzyme: Taz1p (N1NWI7)